# Cardiolipin Biosynthesis CL(15:0/i-17:0/21:0/i-24:0) (SMP0663736)

Organism: Rattus norvegicus
Category: Metabolite Pathway / Metabolic
Propagated by homology from SMP0223222

## Summary
Cardiolipin (CL) is an important component of the inner mitochondrial membrane where it constitutes about 20% of the total lipid composition. It is essential for the optimal function of numerous enzymes that are involved in mitochondrial energy metabolism (Wikipedia). Cardiolipin biosynthesis occurs mainly in the mitochondria, but there also exists an alternative synthesis route for CDP-diacylglycerol that takes place in the endoplasmic reticulum. This second route may supplement this pathway. All membrane-localized enzymes are coloured dark green in the image. First, dihydroxyacetone phosphate (or glycerone phosphate) from glycolysis is used by the cytosolic enzyme glycerol-3-phosphate dehydrogenase [NAD(+)] to synthesize sn-glycerol 3-phosphate. Second, the mitochondrial outer membrane enzyme glycerol-3-phosphate acyltransferase esterifies an acyl-group to the sn-1 position of sn-glycerol 3-phosphate to form 1-acyl-sn-glycerol 3-phosphate (lysophosphatidic acid or LPA). Third, the enzyme 1-acyl-sn-glycerol-3-phosphate acyltransferase converts LPA into phosphatidic acid (PA or 1,2-diacyl-sn-glycerol 3-phosphate) by esterifying an acyl-group to the sn-2 position of the glycerol backbone. PA is then transferred to the inner mitochondrial membrane to continue cardiolipin synthesis. Fourth, magnesium-dependent phosphatidate cytidylyltransferase catalyzes the conversion of PA into CDP-diacylglycerol. Fifth, CDP-diacylglycerol--glycerol-3-phosphate 3-phosphatidyltransferase synthesizes phosphatidylglycerophosphate (PGP). Sixth, phosphatidylglycerophosphatase and protein-tyrosine phosphatase dephosphorylates PGP to form phosphatidylglycerol (PG). Last, cardiolipin synthase catalyzes the synthesis of cardiolipin by transferring a phosphatidyl group from a second CDP-diacylglycerol to PG. It requires a divalent metal cation cofactor.

## References
PMID 15057822, PMID 22673903, PMID 15489334, PMID 15632090